One subsystem of AGORA2 Curtobacterium flaccumfaciens UCD AKU, a genome-scale metabolic model of Curtobacterium flaccumfaciens UCD AKU, version 2.01: 6 reactions and 8 genes.

1. arabinotriose arabinosidase, EC 3.2.1.55
   Arabinotriose + 2 Water => 3 L-arabinose  (extracellular space)
   Genes: g.31863.CDS.1358

2. a-galactosidase (stachyose), EC 3.2.1.22
   Water + Stachyose <=> D-Galactose + Raffinose  (cytosol)
   Genes: g.31863.CDS.3014 or g.31863.CDS.1181

3. Raffinose galactohydrolase, EC 3.2.1.22
   Water + Raffinose => D-Galactose + Sucrose  (cytosol)
   Genes: g.31863.CDS.3014 or g.31863.CDS.1181

4. sucrose hydrolyzing enzyme, EC 3.2.1.26
   Water + Sucrose => D-Fructose + D-glucose  (cytosol)
   Genes: (g.31863.CDS.2647 or g.31863.CDS.1167) or g.31863.CDS.1073

5. raffinose hydrolyzing enzyme, EC 3.2.1.26
   Water + Raffinose => D-Fructose + Melibiose  (cytosol)
   Genes: g.31863.CDS.3438 or g.31863.CDS.647

6. a-galactosidase (melibiose), EC 3.2.1.22
   Water + Melibiose => D-Galactose + D-glucose  (cytosol)
   Genes: g.31863.CDS.3014 or g.31863.CDS.1181

Genes: g.31863.CDS.1358, g.31863.CDS.3014, g.31863.CDS.1181, g.31863.CDS.3438, g.31863.CDS.647, g.31863.CDS.2647, g.31863.CDS.1167, g.31863.CDS.1073

Subsystem: Plant polysaccharide degradation